One subsystem of AGORA2 Salmonella enterica subsp enterica serovar Agona str SH08SF124, a genome-scale metabolic model of Salmonella enterica subsp enterica serovar Agona str SH08SF124, version 2.01: 3 reactions and 2 genes.

reaction | equation | compartment | EC | gene rule | PMID
Glycodeoxycholate hydrolysis by bile salt hydrolase (EC 3.5.1.24), periplasmatic | Glycodeoxycholic Acid + H2O → deoxycholic acid + Glycine + H+ | periplasm | - | - | -
rxn03289 | 3alpha,7alpha,12alpha,24-Tetrahydroxy-5beta-cholestanoyl-CoA + NAD+ ⇌ 3alpha,7alpha,12alpha-trihydroxy-24-oxo-5beta-cholestan-26-oyl-CoA(4-) + H+ + NADH | cytosol | - | F514_RS27720 or F514_RS30410 | -
Taurodeoxycholate hydrolysis by bile salt hydrolase (EC 3.5.1.24), periplasmatic | H2O + Taurodeoxycholic acid → deoxycholic acid + Taurine | periplasm | - | - | -

Subsystem: Bile acid metabolism